One subsystem of 1122992.3 (emmamglass/bacterialvaginosis_interactions), a genome-scale metabolic model of Hoylesella timonensis 4401737 = DSM 22865 = JCM 15640: 10 reactions and 16 genes.
The model file names no subsystems; reactions are grouped by the subsystem or pathway that their identifiers have in BiGG, VMH, KEGG or MetaCyc, so a group may be only a fragment of its pathway.
Gene identifiers with a prefix, such as avc:NCTC10951_01568, appear to be sequence matches in KEGG and can belong to other species.

1. L-Alanine:NAD+ oxidoreductase (deaminating), EC 1.4.1.1
   H2O + NAD + L-Alanine <-> NADH + NH3 + Pyruvate + H+  (cytosol)
   Genes: avc:NCTC10951_01568

2. L-Aspartate ammonia-lyase, EC 3.5.1.38, 4.3.1.1
   L-Aspartate <-> NH3 + Fumarate  (cytosol)
   Genes: pit:PIN17_A0199

3. Glutamate-Ammonia Ligase, EC 6.3.1.2
   ATP + NH3 + L-Glutamate -> L-Glutamine + ADP + Phosphate + H+  (cytosol)
   Genes: poc:NCTC13071_00598 or pru:PRU_2071

4. GLUN, EC 3.5.1.2, 3.5.1.38, 6.3.5.4
   H2O + L-Glutamine -> NH3 + L-Glutamate  (cytosol)
   Genes: poc:NCTC13071_01779 or ctc:CTC_01706 or haxi:HAALTHF_04080n or peo:AS203_04420

5. Glutamate Dehydrogenase 2, EC 1.4.1.3, 1.4.1.4
   H2O + NADP + L-Glutamate <-> NADPH + NH3 + 2-Oxoglutarate + H+  (cytosol)
   Genes: pmz:HMPREF0659_A5353 or peo:AS203_06555 or dps:DP0632 or mbj:KQ51_01037

6. GOGAT, EC 1.4.1.13
   NADP + 2 L-Glutamate <-> NADPH + 2-Oxoglutarate + L-Glutamine + H+  (cytosol)
   Genes: peo:AS203_06555 or dps:DP0632

7. 2-oxoglutarate-glutamate aminotransferase, EC 2.6.1.1
   2-Oxoglutarate + L-Aspartate <-> L-Glutamate + Oxaloacetate  (cytosol)
   Genes: poc:NCTC13071_02327

8. L-Aspartate:ammonia ligase (AMP-forming), EC 6.3.1.1, 6.3.5.4
   ATP + NH3 + L-Aspartate -> L-Asparagine + PPi + AMP + 2 H+  (cytosol)
   Genes: pru:PRU_1711

9. ASNN, EC 3.5.1.1, 3.5.1.38
   H2O + L-Asparagine -> NH3 + L-Aspartate  (cytosol)
   Genes: pfus:ADJ77_08720

10. L-ASPARTATE-OXIDASE-RXN, EC 1.4.3.16, 1.4.3.2
   H2O + O2 + L-Aspartate -> NH3 + H2O2 + Oxaloacetate  (cytosol)
   Genes: pje:CRM71_09565

Subsystem: Alanine, aspartate and glutamate metabolism